Folate biosynthesis in Staphylococcus pseudintermedius (strain ED99)
Subsystem of Path2Models BMID000000142401, a genome-scale metabolic model of Staphylococcus pseudintermedius (strain ED99). It holds 22 reactions and 16 genes.
The model assigns no subsystems; reactions are grouped by the KEGG pathway of their KEGG reaction, so a group may be only a fragment of its pathway. Arrows are two-way because the pipeline did not curate directions.

- H(+) + NADH(2-) + folate <-> dihydrofolate(2-) + NAD(+) in the intracellular. dihydrofolate:NAD+ oxidoreductase (EC 1.5.1.3), encoded by SPSE_1360. KEGG R02235.
- H(+) + NADH(2-) + dihydrofolate(2-) <-> (6S)-5,6,7,8-tetrahydrofolate + NAD(+) in the intracellular. 5,6,7,8-tetrahydrofolate:NAD+ oxidoreductase (EC 1.5.1.3), encoded by SPSE_1360. KEGG R00936.
- 2 H(+) + 2 NADH(2-) + folate <-> (6S)-5,6,7,8-tetrahydrofolate + 2 NAD(+) in the intracellular. 5,6,7,8-tetrahydrofolate:NAD+ oxidoreductase (EC 1.5.1.3), encoded by SPSE_1360. KEGG R00937.
- H(+) + dihydrofolate(2-) + NADPH <-> NADP(+) + (6S)-5,6,7,8-tetrahydrofolate in the intracellular. 5,6,7,8-tetrahydrofolate:NADP+ oxidoreductase (EC 1.5.1.3), encoded by SPSE_1360. KEGG R00939.
- H(+) + NADPH + folate <-> dihydrofolate(2-) + NADP(+) in the intracellular. dihydrofolate:NADP+ oxidoreductase (EC 1.5.1.3), encoded by SPSE_1360. KEGG R02236.
- H(+) + dihydrofolate(2-) + ADP + phosphate <-> ATP + L-glutamate + 7,8-dihydropteroate in the intracellular. 7,8-dihydropteroate:L-glutamate ligase (ADP-forming) (EC 6.3.2.12, 6.3.2.17), encoded by SPSE_1140. KEGG R02237.
- 2-Amino-4-hydroxy-6-hydroxymethyl-7,8-dihydropteridine diphosphate + 4-aminobenzoate <-> diphosphate(3-) + 7,8-dihydropteroate in the intracellular. 2-amino-4-hydroxy-6-hydroxymethyl-7,8-dihydropteridine-diphosphate:4-aminobenzoate 2-amino-4-hydroxydihydropteridine-6-methenyltransferase (EC 2.5.1.15), encoded by SPSE_2297. KEGG R03067.
- H2O + 7,8-dihydropteroate <-> 4-aminobenzoate + 2-amino-6-(hydroxymethyl)-7,8-dihydropteridin-4-ol in the intracellular. 2-amino-4-hydroxy-6-hydroxymethyl-7,8-dihydropteridine:4-aminobenzoate 2-amino-4-hydroxydihydropteridine-6-methenyltransferase (EC 2.5.1.15), encoded by SPSE_2297. KEGG R03066.
- H(+) + 2-Amino-4-hydroxy-6-hydroxymethyl-7,8-dihydropteridine diphosphate + AMP <-> ATP + 2-amino-6-(hydroxymethyl)-7,8-dihydropteridin-4-ol in the intracellular. ATP:2-amino-4-hydroxy-6-hydroxymethyl-7,8-dihydropteridine 6'-pyrophosphotransferase (EC 2.7.6.3), encoded by SPSE_2295. KEGG R03503.
- 7,8-dihydroneopterin <-> glycolaldehyde + 2-amino-6-(hydroxymethyl)-7,8-dihydropteridin-4-ol in the intracellular. 2-amino-4-hydroxy-6-(D-erythro-1,2,3-trihydroxypropyl)-7,8-dihydropteridine glycolaldehyde-lyase (EC 4.1.2.25), encoded by SPSE_2296. KEGG R03504.
- H2O + GTP <-> diphosphate(3-) + cyclic pyranopterin monophosphate hydrate in the intracellular. GTP 8,9-lyase (cyclic pyranopterin monophosphate-forming) (EC 4.1.99.18), encoded by SPSE_0548 or SPSE_0554. KEGG R09394.
- cyclic pyranopterin monophosphate hydrate + 2 a sulfur acceptor <-> Molybdopterin in the intracellular. R09395, encoded by SPSE_0551 or SPSE_0552. KEGG R09395.
- chorismate(2-) + L-glutamine zwitterion <-> 4-amino-4-deoxychorismate(1-) + L-glutamate in the intracellular. chorismate:L-glutamine aminotransferase (EC 2.6.1.85), encoded by SPSE_2030. KEGG R01716.
- Tetrahydrofolyl-[Glu](n) + ATP + L-glutamate <-> Tetrahydrofolyl-[Glu](n) + ADP + phosphate in the intracellular. Tetrahydrofolyl-[Glu](n):L-glutamate gamma-ligase (ADP-forming) (EC 6.3.2.17), encoded by SPSE_1140. KEGG R04241.
- ATP + (6S)-5,6,7,8-tetrahydrofolate + L-glutamate <-> a tetrahydrofolate-glutamate + ADP + phosphate in the intracellular. Tetrahydrofolate:L-glutamate gamma-ligase (ADP-forming) (EC 6.3.2.17), encoded by SPSE_1140. KEGG R00942.
- 2 H(+) + 2 NADPH + folate <-> 2 NADP(+) + (6S)-5,6,7,8-tetrahydrofolate in the intracellular. 5,6,7,8-tetrahydrofolate:NADP+ oxidoreductase (EC 1.5.1.3), encoded by SPSE_1360. KEGG R00940.
- 3 H(+) + 7-cyano-7-deazaguanine + 2 NADPH <-> 7-ammoniomethyl-7-deazaguanine + 2 NADP(+) in the intracellular. 7-aminomethyl-7-carbaguanine:NADP+ oxidoreductase (EC 1.7.1.13), encoded by SPSE_2005. KEGG R07605.
- H(+) + H2O + 7-cyano-7-deazaguanine + ADP + phosphate <-> NH4(+) + ATP + 7-carboxy-7-deazaguanine in the intracellular. 7-carboxy-7-carbaguanine:ammonia ligase (ADP-forming) (EC 6.3.4.20), encoded by SPSE_2033. KEGG R09978.
- H(+) + 6-carboxy-5,6,7,8-tetrahydropterin <-> NH4(+) + 7-carboxy-7-deazaguanine in the intracellular. 6-carboxy-5,6,7,8-tetrahydropterin ammonia-lyase (EC 4.3.99.3), encoded by SPSE_2035. KEGG R10002.
- 3 H2O + 7,8-dihydroneopterin 3'-triphosphate(4-) <-> 2 H(+) + 3 phosphate + 7,8-dihydroneopterin in the intracellular. 2-Amino-4-hydroxy-6-(erythro-1,2,3-trihydroxypropyl) dihydropteridine triphosphate phosphohydrolase (alkaline optimum) (EC 3.1.3.1), encoded by SPSE_0233. KEGG R04620.
- H(+) + triphosphate(4-) + 6-pyruvoyl-5,6,7,8-tetrahydropterin <-> H(+) + 7,8-dihydroneopterin 3'-triphosphate(4-) in the intracellular. 2-amino-4-hydroxy-6-(erythro-1,2,3-trihydroxypropyl) dihydropteridine triphosphate lyase (EC 4.2.3.12), encoded by SPSE_0343 or SPSE_2034. KEGG R04286.
- H(+) + H2O + 7,8-dihydroneopterin 3'-triphosphate(4-) <-> 2 H(+) + 6-carboxy-5,6,7,8-tetrahydropterin + triphosphate(4-) + acetaldehyde in the intracellular. 7,8-dihydroneopterin 3'-triphosphate acetaldehyde-lyase (6-carboxy-5,6,7,8-tetrahydropterin and triphosphate-forming) (EC 4.1.2.50), encoded by SPSE_0343 or SPSE_2034. KEGG R09959.